# Biosynthesis of secondary metabolites - Candidatus Nitrosopumilus sp. SW (part 2 of 2)
KEGG pathway niw01110
Organism: Candidatus Nitrosopumilus sp. SW (Prokaryotes > Archaea > Nitrososphaerota > Nitrosopumilus)
Projected from a reference pathway through KEGG orthologs, so not all of it need apply to this organism.

Further reactions:
* L-Methionine <=> S-Adenosyl-L-methionine. Orthophosphate + Diphosphate + S-Adenosyl-L-methionine <=> ATP + L-Methionine + H2O (R00177, EC 2.5.1.6). Catalysed by S-adenosylmethionine synthetase: Nisw_04520.
* 3-Methyl-2-oxobutanoic acid <=> 2-Dehydropantoate. 5,10-Methylenetetrahydrofolate + 3-Methyl-2-oxobutanoic acid + H2O <=> Tetrahydrofolate + 2-Dehydropantoate (R01226, EC 2.1.2.11). Catalysed by 3-methyl-2-oxobutanoate hydroxymethyltransferase: panB (Nisw_05435).
* dTDP-3,4-dioxo-2,6-dideoxy-D-glucose <=> dTDP-4-oxo-2,6-dideoxy-D-glucose. dTDP-3,4-dioxo-2,6-dideoxy-D-glucose + NADPH + H+ <=> dTDP-4-oxo-2,6-dideoxy-D-glucose + NADP+ (R05526, EC 1.1.1.384). Catalysed by dTDP-3,4-didehydro-2,6-dideoxy-alpha-D-glucose 3-reductase: Nisw_04220.
* Prephenate <=> Phenylpyruvate. Prephenate <=> Phenylpyruvate + H2O + CO2 (R01373, EC 4.2.1.51). Catalysed by prephenate dehydratase: pheA (Nisw_06065).
* Phenylpyruvate <=> L-Phenylalanine. L-Phenylalanine + 2-Oxoglutarate <=> Phenylpyruvate + L-Glutamate (R00694, EC 2.6.1.1, 2.6.1.9). Catalysed by aspartate aminotransferase: Nisw_00415, Nisw_02135; histidinol-phosphate aminotransferase: hisC.
* Siroheme <=> 12,18-Didecarboxysiroheme. Siroheme <=> 12,18-Didecarboxysiroheme + 2 CO2 (R12000, EC 4.1.1.111). Catalysed by siroheme decarboxylase: Nisw_02330.
* L-Arogenate <=> L-Phenylalanine. L-Arogenate <=> L-Phenylalanine + H2O + CO2 (R00691, EC 4.2.1.51). Catalysed by prephenate dehydratase: pheA.
* O-Acetyl-L-serine + Hydrogen sulfide <=> L-Cysteine. O-Acetyl-L-serine + Hydrogen sulfide <=> L-Cysteine + Acetate (R00897, EC 2.5.1.47). Catalysed by cysteine synthase: Nisw_06330.
* L-Histidine => Hercynine. L-Histidine + 3 S-Adenosyl-L-methionine + H+ <=> Hercynine + 3 S-Adenosyl-L-homocysteine (R01169, EC 2.1.1.44). Catalysed by L-histidine Nalpha-methyltransferase: egtD (Nisw_01635).
* trans,trans-Farnesyl diphosphate <=> all-trans-Octaprenyl diphosphate. trans,trans-Farnesyl diphosphate + 5 Isopentenyl diphosphate <=> all-trans-Octaprenyl diphosphate + 5 Diphosphate (R09248, EC 2.5.1.90). Catalysed by octaprenyl-diphosphate synthase: Nisw_03495.
* Acetate <=> Acetyl-CoA. ATP + Acetate + CoA <=> AMP + Diphosphate + Acetyl-CoA (R00235, EC 6.2.1.1). Catalysed by acetyl-CoA synthetase: Nisw_00410, acs (Nisw_01305).
* Malonyl-CoA <=> Dodecanoyl-[acyl-carrier protein]. Malonyl-CoA + Acetyl-CoA <=> Dodecanoyl-[acyl-carrier protein] (R11671). Catalysed by 3-oxoacyl-[acyl-carrier protein] reductase: Nisw_04135.
* L-Aspartate <=> Oxaloacetate. L-Aspartate + 2-Oxoglutarate <=> Oxaloacetate + L-Glutamate (R00355, EC 2.6.1.1). Catalysed by aspartate aminotransferase: Nisw_00415, Nisw_02135.
* Oxaloacetate <=> Phosphoenolpyruvate. ATP + Oxaloacetate <=> ADP + Phosphoenolpyruvate + CO2 (R00341, EC 4.1.1.49). Catalysed by phosphoenolpyruvate carboxykinase (ATP): pckA (Nisw_02860).
* Glycerone phosphate <=> sn-Glycerol 1-phosphate. sn-Glycerol 1-phosphate + NAD+ <=> Glycerone phosphate + NADH + H+ (R05679, EC 1.1.1.261). Catalysed by glycerol-1-phosphate dehydrogenase [NAD(P)+]: Nisw_05385.
* sn-Glycerol 1-phosphate <=> 3-(O-Geranylgeranyl)-sn-glycerol 1-phosphate. Geranylgeranyl diphosphate + sn-Glycerol 1-phosphate <=> Diphosphate + 3-(O-Geranylgeranyl)-sn-glycerol 1-phosphate (R04158, EC 2.5.1.41). Catalysed by phosphoglycerol geranylgeranyltransferase: Nisw_05030.
* 2,3-Bis-(O-geranylgeranyl)-sn-glycerol 1-phosphate <=> 2,3-Bis-(O-phytanyl)-sn-glycerol 1-phosphate. 2,3-Bis-(O-phytanyl)-sn-glycerol 1-phosphate + 8 NAD+ <=> 2,3-Bis-(O-geranylgeranyl)-sn-glycerol 1-phosphate + 8 NADH + 8 H+ (R10325, EC 1.3.1.101). Catalysed by digeranylgeranylglycerophospholipid reductase: Nisw_01750.
* 2,3-Bis-(O-geranylgeranyl)-sn-glycerol 1-phosphate <=> 2,3-Bis-(O-phytanyl)-sn-glycerol 1-phosphate. 2,3-Bis-(O-phytanyl)-sn-glycerol 1-phosphate + 8 NADP+ <=> 2,3-Bis-(O-geranylgeranyl)-sn-glycerol 1-phosphate + 8 NADPH + 8 H+ (R10326, EC 1.3.1.101). Catalysed by digeranylgeranylglycerophospholipid reductase: Nisw_01750.
* 2,3-Bis-(O-geranylgeranyl)-sn-glycerol 1-phosphate <=> 2,3-Bis-(O-phytanyl)-sn-glycerol 1-phosphate. 2,3-Bis-(O-phytanyl)-sn-glycerol 1-phosphate + Acceptor <=> 2,3-Bis-(O-geranylgeranyl)-sn-glycerol 1-phosphate + Reduced acceptor (R10331, EC 1.3.7.11). Catalysed by digeranylgeranylglycerophospholipid reductase: Nisw_01750.
* Glycerone phosphate <=> sn-Glycerol 1-phosphate. sn-Glycerol 1-phosphate + NADP+ <=> Glycerone phosphate + NADPH + H+ (R05680, EC 1.1.1.261). Catalysed by glycerol-1-phosphate dehydrogenase [NAD(P)+]: Nisw_05385.
* Pyruvate <=> Acetyl-CoA. 2 Reduced ferredoxin + Acetyl-CoA + CO2 + 2 H+ <=> 2 Oxidized ferredoxin + Pyruvate + CoA (R01196, EC 1.2.7.11). Catalysed by 2-oxoglutarate/2-oxoacid ferredoxin oxidoreductase subunit alpha: Nisw_02750; 2-oxoglutarate/2-oxoacid ferredoxin oxidoreductase subunit beta: Nisw_02745.
* 4-Coumarate <=> 4-Hydroxystyrene. 4-Coumarate <=> 4-Hydroxystyrene + CO2 (R02952, EC 4.1.1.102). Catalysed by flavin prenyltransferase: Nisw_00915.
* L-Tyrosine <=> 3-(4-Hydroxyphenyl)pyruvate. L-Tyrosine + 2-Oxoglutarate <=> 3-(4-Hydroxyphenyl)pyruvate + L-Glutamate (R00734, EC 2.6.1.1, 2.6.1.9). Catalysed by aspartate aminotransferase: Nisw_00415, Nisw_02135; histidinol-phosphate aminotransferase: hisC.
* 3-[(1-Carboxyvinyl)oxy]benzoate <=> 6-Amino-6-deoxyfutalosine. S-Adenosyl-L-methionine + 3-[(1-Carboxyvinyl)oxy]benzoate + H2O <=> 6-Amino-6-deoxyfutalosine + L-Methionine + HCO3- (R10667, EC 2.5.1.120). Catalysed by aminodeoxyfutalosine synthase: Nisw_01105.
* Dehypoxanthine futalosine <=> Cyclic dehypoxanthine futalosine. Dehypoxanthine futalosine + S-Adenosyl-L-methionine <=> Cyclic dehypoxanthine futalosine + 5'-Deoxyadenosine + L-Methionine (R08588, EC 1.21.98.1). Catalysed by cyclic dehypoxanthinyl futalosine synthase: mqnC (Nisw_02095).
* Cyclic dehypoxanthine futalosine <=> 1,4-Dihydroxy-6-naphthoate. Cyclic dehypoxanthine futalosine <=> 1,4-Dihydroxy-6-naphthoate + Glycerone (R08589, EC 4.1.99.29). Catalysed by 5,8-dihydroxy-2-naphthoate synthase: Nisw_01080.
* L-Valine <=> 3-Methyl-2-oxobutanoic acid. L-Valine + Pyruvate <=> 3-Methyl-2-oxobutanoic acid + L-Alanine (R01215, EC 2.6.1.66). Catalysed by alanine-synthesizing transaminase: Nisw_04110.
* 2-Oxoglutarate <=> Succinyl-CoA. 2 Reduced ferredoxin + Succinyl-CoA + CO2 + 2 H+ <=> 2 Oxidized ferredoxin + 2-Oxoglutarate + CoA (R01197, EC 1.2.7.11, 1.2.7.3). Catalysed by 2-oxoglutarate/2-oxoacid ferredoxin oxidoreductase subunit alpha: Nisw_02750; 2-oxoglutarate/2-oxoacid ferredoxin oxidoreductase subunit beta: Nisw_02745.
* Heme <=> Heme O. Heme + H2O + trans,trans-Farnesyl diphosphate <=> Heme O + Diphosphate (R07411, EC 2.5.1.141). Catalysed by heme o synthase: cyoE (Nisw_05960), Nisw_07620.
* 3-Phospho-D-glycerate <=> 3-Phospho-D-glyceroyl phosphate. ATP + 3-Phospho-D-glycerate <=> ADP + 3-Phospho-D-glyceroyl phosphate (R01512, EC 2.7.2.3). Catalysed by phosphoglycerate kinase: pgk (Nisw_02395).
* 3-Phospho-D-glycerate <=> 3-Phosphonooxypyruvate. 3-Phospho-D-glycerate + NAD+ <=> 3-Phosphonooxypyruvate + NADH + H+ (R01513, EC 1.1.1.95). Catalysed by D-3-phosphoglycerate dehydrogenase / 2-oxoglutarate reductase: Nisw_07445.
* L-Serine <=> Pyruvate. L-Serine <=> Pyruvate + Ammonia (R00220, EC 4.3.1.19). Catalysed by threonine dehydratase: Nisw_00510.
* L-Serine <=> O-Phospho-L-serine. O-Phospho-L-serine + H2O <=> L-Serine + Orthophosphate (R00582, EC 3.1.3.3). Catalysed by phosphoserine phosphatase: serB (Nisw_01590).
* L-Homocysteine <=> L-Methionine. 5-Methyltetrahydrofolate + L-Homocysteine <=> Tetrahydrofolate + L-Methionine (R00946, EC 2.1.1.13). Catalysed by 5-methyltetrahydrofolate--homocysteine methyltransferase: Nisw_07395, Nisw_07400.
* 2-(2'-Methylthio)ethylmalic acid <=> 3-(2'-Methylthio)ethylmalic acid (R08620, EC 4.2.1.170). Catalysed by 3-isopropylmalate/(R)-2-methylmalate dehydratase large subunit: leuC, Nisw_02715.
* 2-Oxo-5-methylthiopentanoic acid <=> Homomethionine. 2-Oxo-5-methylthiopentanoic acid + L-Amino acid <=> Homomethionine + 2-Oxo acid (R08622, EC 2.6.1.-). Catalysed by branched-chain amino acid aminotransferase: Nisw_03695, Nisw_04030.
* D-Glycerate <=> 2-Phospho-D-glycerate. D-Glycerate + ATP <=> 2-Phospho-D-glycerate + ADP (R08572, EC 2.7.1.165). Catalysed by glycerate 2-kinase: Nisw_07905.
* 2-Phospho-D-glycerate <=> Phosphoenolpyruvate. 2-Phospho-D-glycerate <=> Phosphoenolpyruvate + H2O (R00658, EC 4.2.1.11). Catalysed by enolase 1/2/3: Nisw_03330.
* 2-Phospho-D-glycerate <=> 3-Phospho-D-glycerate (R01518, EC 5.4.2.11, 5.4.2.12). Catalysed by 2,3-bisphosphoglycerate-dependent phosphoglycerate mutase: Nisw_04090; 2,3-bisphosphoglycerate-independent phosphoglycerate mutase: apgM (Nisw_02190).
* Ammonia <=> L-Glutamine. L-Glutamine + H2O <=> L-Glutamate + Ammonia (R00256, EC 3.5.1.2, 6.3.5.5). Catalysed by carbamoyl-phosphate synthase large subunit: carB; carbamoyl-phosphate synthase small subunit: carA; phosphoribosylformylglycinamidine synthase subunit PurQ / glutaminase: purQ (Nisw_00880).
* ADP <=> ATP. ATP + NDP <=> ADP + Nucleoside triphosphate (R00331, EC 2.7.4.6). Catalysed by nucleoside-diphosphate kinase: Nisw_03805.
* 2-Polyprenyl-6-methoxy-1,4-benzoquinone <=> 2-Polyprenyl-3-methyl-6-methoxy-1,4-benzoquinone. 2-Polyprenyl-6-methoxy-1,4-benzoquinone + S-Adenosyl-L-methionine <=> 2-Polyprenyl-3-methyl-6-methoxy-1,4-benzoquinone + S-Adenosyl-L-homocysteine (R08774). Catalysed by demethylmenaquinone methyltransferase / 2-methoxy-6-polyprenyl-1,4-benzoquinol methylase: Nisw_07160.
* D-Fructose 1,6-bisphosphate <=> Glycerone phosphate + D-Glyceraldehyde 3-phosphate (R01068, EC 4.1.2.13). Catalysed by fructose 1,6-bisphosphate aldolase/phosphatase: Nisw_08320; fructose-bisphosphate aldolase / 2-amino-3,7-dideoxy-D-threo-hept-6-ulosonate synthase: Nisw_02100.
* D-Glyceraldehyde 3-phosphate <=> Glycerone phosphate (R01015, EC 5.3.1.1). Catalysed by triosephosphate isomerase (TIM): tpiA (Nisw_08805).
* D-Glyceraldehyde 3-phosphate <=> 3-Phospho-D-glyceroyl phosphate. D-Glyceraldehyde 3-phosphate + Orthophosphate + NAD+ <=> 3-Phospho-D-glyceroyl phosphate + NADH + H+ (R01061, EC 1.2.1.59). Catalysed by glyceraldehyde-3-phosphate dehydrogenase (NAD(P)+) (phosphorylating): Nisw_00595.
* D-Glyceraldehyde 3-phosphate <=> 3-Phospho-D-glyceroyl phosphate. D-Glyceraldehyde 3-phosphate + Orthophosphate + NADP+ <=> 3-Phospho-D-glyceroyl phosphate + NADPH + H+ (R01063, EC 1.2.1.59). Catalysed by glyceraldehyde-3-phosphate dehydrogenase (NAD(P)+) (phosphorylating): Nisw_00595.
* D-Glyceraldehyde 3-phosphate + D-Fructose 6-phosphate <=> D-Erythrose 4-phosphate + D-Xylulose 5-phosphate. D-Fructose 6-phosphate + D-Glyceraldehyde 3-phosphate <=> D-Erythrose 4-phosphate + D-Xylulose 5-phosphate (R01067, EC 2.2.1.1). Catalysed by transketolase: Nisw_03415, Nisw_03420.
* D-Glyceraldehyde 3-phosphate + Sedoheptulose 7-phosphate <=> D-Xylulose 5-phosphate + D-Ribose 5-phosphate. Sedoheptulose 7-phosphate + D-Glyceraldehyde 3-phosphate <=> D-Ribose 5-phosphate + D-Xylulose 5-phosphate (R01641, EC 2.2.1.1). Catalysed by transketolase: Nisw_03415, Nisw_03420.
* D-Ribose 5-phosphate <=> 5-Phospho-alpha-D-ribose 1-diphosphate. ATP + D-Ribose 5-phosphate <=> AMP + 5-Phospho-alpha-D-ribose 1-diphosphate (R01049, EC 2.7.6.1). Catalysed by ribose-phosphate pyrophosphokinase: Nisw_05140.
* D-Ribose 5-phosphate <=> D-Ribulose 5-phosphate (R01056, EC 5.3.1.6). Catalysed by ribose 5-phosphate isomerase A: rpiA (Nisw_03860).
* D-Glyceraldehyde 3-phosphate + Sedoheptulose 7-phosphate <=> D-Erythrose 4-phosphate + D-Fructose 6-phosphate. Sedoheptulose 7-phosphate + D-Glyceraldehyde 3-phosphate <=> D-Erythrose 4-phosphate + D-Fructose 6-phosphate (R08575, EC 2.2.1.2). Catalysed by transaldolase: fsa (Nisw_03410).
* D-Fructose 6-phosphate <=> D-Fructose 1,6-bisphosphate. D-Fructose 1,6-bisphosphate + H2O <=> D-Fructose 6-phosphate + Orthophosphate (R00762, EC 3.1.3.11). Catalysed by fructose 1,6-bisphosphate aldolase/phosphatase: Nisw_08320.
* L-Aspartate 4-semialdehyde + 6-Deoxy-5-ketofructose 1-phosphate <=> 2-Amino-3,7-dideoxy-D-threo-hept-6-ulosonic acid. L-Aspartate 4-semialdehyde + 6-Deoxy-5-ketofructose 1-phosphate <=> 2-Amino-3,7-dideoxy-D-threo-hept-6-ulosonic acid + Hydroxypyruvaldehyde phosphate (R08568, EC 2.2.1.10). Catalysed by fructose-bisphosphate aldolase / 2-amino-3,7-dideoxy-D-threo-hept-6-ulosonate synthase: Nisw_02100.
* 2-Amino-3,7-dideoxy-D-threo-hept-6-ulosonic acid <=> 3-Dehydroquinate. 2-Amino-3,7-dideoxy-D-threo-hept-6-ulosonic acid + H2O + NAD+ <=> 3-Dehydroquinate + Ammonia + NADH + H+ (R08569, EC 1.4.1.24). Catalysed by 3-dehydroquinate synthase II: Nisw_02105.
* Indole <=> L-Tryptophan. L-Serine + Indole <=> L-Tryptophan + H2O (R00674, EC 4.2.1.20). Catalysed by tryptophan synthase alpha chain: Nisw_00120; tryptophan synthase beta chain: trpB.
* L-Arginine <=> Agmatine. L-Arginine <=> Agmatine + CO2 (R00566, EC 4.1.1.19). Catalysed by arginine decarboxylase: Nisw_07760.
* Agmatine <=> Putrescine. Agmatine + H2O <=> Putrescine + Urea (R01157, EC 3.5.3.11). Catalysed by agmatinase: speB (Nisw_00070).
* Prephenate <=> 3-(4-Hydroxyphenyl)pyruvate. Prephenate + NAD+ <=> 3-(4-Hydroxyphenyl)pyruvate + CO2 + NADH + H+ (R01728, EC 1.3.1.12). Catalysed by prephenate dehydrogenase: Nisw_02140.
* Isocitrate <=> 2-Oxoglutarate. Isocitrate + NAD+ <=> 2-Oxoglutarate + CO2 + NADH + H+ (R00709, EC 1.1.1.41). Catalysed by isocitrate dehydrogenase (NAD+): Nisw_07070.
* D-Glucose 1-phosphate <=> alpha-D-Glucose 6-phosphate (R00959, EC 5.4.2.2). Catalysed by phosphomannomutase / phosphoglucomutase: glmM.
* alpha-D-Glucose 6-phosphate <=> beta-D-Glucose 6-phosphate (R02739, EC 5.3.1.9). Catalysed by glucose/mannose-6-phosphate isomerase: Nisw_04150.
* alpha-D-Glucose 6-phosphate <=> beta-D-Fructose 6-phosphate (R02740, EC 5.3.1.9). Catalysed by glucose/mannose-6-phosphate isomerase: Nisw_04150.
* alpha-D-Glucose 6-phosphate <=> D-Fructose 6-phosphate (R13199, EC 5.3.1.9). Catalysed by glucose/mannose-6-phosphate isomerase: Nisw_04150.
* D-Glucose 1-phosphate <=> D-Glucose 6-phosphate (R08639, EC 5.4.2.2). Catalysed by phosphomannomutase / phosphoglucomutase: glmM.
* D-Glucose 6-phosphate <=> D-Fructose 6-phosphate (R00771, EC 5.3.1.9). Catalysed by glucose/mannose-6-phosphate isomerase: Nisw_04150.
* D-Glucose 6-phosphate <=> 1D-myo-Inositol 3-phosphate (R07324, EC 5.5.1.4). Catalysed by myo-inositol-1-phosphate synthase: Nisw_01655.
* 1D-myo-Inositol 3-phosphate <=> myo-Inositol. 1D-myo-Inositol 3-phosphate + H2O <=> myo-Inositol + Orthophosphate (R01187, EC 3.1.3.25). Catalysed by myo-inositol-1(or 4)-monophosphatase: Nisw_03590.
* Succinate <=> Succinyl-CoA. ATP + Succinate + CoA <=> ADP + Orthophosphate + Succinyl-CoA (R00405, EC 6.2.1.5). Catalysed by succinyl-CoA synthetase alpha subunit: Nisw_07840; succinyl-CoA synthetase beta subunit: Nisw_07845.
* Succinate <=> Fumarate. Quinone + Succinate <=> Hydroquinone + Fumarate (R02164, EC 1.3.5.1). Catalysed by succinate dehydrogenase flavoprotein subunit: Nisw_03650; succinate dehydrogenase iron-sulfur subunit: Nisw_03635; succinate dehydrogenase cytochrome b subunit: Nisw_03645; succinate dehydrogenase membrane anchor subunit: Nisw_03640.
* L-Threonine <=> 2-Oxobutanoate. L-Threonine <=> 2-Oxobutanoate + Ammonia (R00996, EC 4.3.1.19). Catalysed by threonine dehydratase: Nisw_00510.
* Aminofructose 6-phosphate <=> Iminoerythrose 4-phosphate. Aminofructose 6-phosphate + D-Ribose 5-phosphate <=> Iminoerythrose 4-phosphate + Sedoheptulose 7-phosphate (R06590, EC 2.2.1.1). Catalysed by transketolase: Nisw_03415, Nisw_03420.
* AMP <=> ADP. ATP + AMP <=> 2 ADP (R00127, EC 2.7.4.3). Catalysed by adenylate kinase: Nisw_02805; adenylate kinase: Nisw_06240.
* IMP <=> Xanthosine 5'-phosphate. IMP + NAD+ + H2O <=> Xanthosine 5'-phosphate + NADH + H+ (R01130, EC 1.1.1.205). Catalysed by IMP dehydrogenase: guaB (Nisw_06055).
* Sulfate <=> Adenylyl sulfate. ATP + Sulfate <=> Diphosphate + Adenylyl sulfate (R00529, EC 2.7.7.4). Catalysed by sulfate adenylyltransferase: sat (Nisw_04740).
* L-Asparagine <=> L-Aspartate. ATP + L-Aspartate + L-Glutamine + H2O <=> AMP + Diphosphate + L-Asparagine + L-Glutamate (R00578, EC 6.3.5.4). Catalysed by asparagine synthase (glutamine-hydrolysing): Nisw_06625, Nisw_08970.
* Ethanol <=> Acetaldehyde. Ethanol + NAD+ <=> Acetaldehyde + NADH + H+ (R00754, EC 1.1.1.1). Catalysed by alcohol dehydrogenase, propanol-preferring: Nisw_02270, Nisw_07690.
* 5-Phosphoribosylamine <=> 5-Phospho-alpha-D-ribose 1-diphosphate. 5-Phosphoribosylamine + Diphosphate + L-Glutamate <=> L-Glutamine + 5-Phospho-alpha-D-ribose 1-diphosphate + H2O (R01072, EC 2.4.2.14). Catalysed by amidophosphoribosyltransferase: purF (Nisw_00870).
* L-Leucine <=> 4-Methyl-2-oxopentanoate. L-Leucine + 2-Oxoglutarate <=> 4-Methyl-2-oxopentanoate + L-Glutamate (R01090, EC 2.6.1.42). Catalysed by branched-chain amino acid aminotransferase: Nisw_03695, Nisw_04030.
* 5-Phosphoribosylamine <=> 5'-Phosphoribosylglycinamide. ATP + 5-Phosphoribosylamine + Glycine <=> ADP + Orthophosphate + 5'-Phosphoribosylglycinamide (R04144, EC 6.3.4.13). Catalysed by phosphoribosylamine---glycine ligase: purD (Nisw_07865).
* 5'-Phosphoribosylglycinamide <=> 5'-Phosphoribosyl-N-formylglycinamide. 10-Formyltetrahydrofolate + 5'-Phosphoribosylglycinamide <=> Tetrahydrofolate + 5'-Phosphoribosyl-N-formylglycinamide (R04325, EC 2.1.2.2). Catalysed by phosphoribosylglycinamide formyltransferase 1: Nisw_07890.
* 5'-Phosphoribosyl-N-formylglycinamide <=> 2-(Formamido)-N1-(5'-phosphoribosyl)acetamidine. ATP + 5'-Phosphoribosyl-N-formylglycinamide + L-Glutamine + H2O <=> ADP + Orthophosphate + 2-(Formamido)-N1-(5'-phosphoribosyl)acetamidine + L-Glutamate (R04463, EC 6.3.5.3). Catalysed by phosphoribosylformylglycinamidine synthase subunit PurS: purS (Nisw_00885); phosphoribosylformylglycinamidine synthase subunit PurQ / glutaminase: purQ; phosphoribosylformylglycinamidine synthase subunit PurL: purL (Nisw_00875).
* 2-(Formamido)-N1-(5'-phosphoribosyl)acetamidine <=> Aminoimidazole ribotide. ATP + 2-(Formamido)-N1-(5'-phosphoribosyl)acetamidine <=> ADP + Orthophosphate + Aminoimidazole ribotide (R04208, EC 6.3.3.1). Catalysed by phosphoribosylformylglycinamidine cyclo-ligase: Nisw_01950.
* Aminoimidazole ribotide <=> 5-Carboxyamino-1-(5-phospho-D-ribosyl)imidazole. ATP + Aminoimidazole ribotide + HCO3- <=> ADP + Orthophosphate + 5-Carboxyamino-1-(5-phospho-D-ribosyl)imidazole (R07404, EC 6.3.4.18). Catalysed by 5-(carboxyamino)imidazole ribonucleotide synthase: Nisw_00520.
* 5-Carboxyamino-1-(5-phospho-D-ribosyl)imidazole <=> 1-(5-Phospho-D-ribosyl)-5-amino-4-imidazolecarboxylate (R07405, EC 5.4.99.18). Catalysed by 5-(carboxyamino)imidazole ribonucleotide mutase: purE (Nisw_00515).
* 1-(5-Phospho-D-ribosyl)-5-amino-4-imidazolecarboxylate <=> 1-(5'-Phosphoribosyl)-5-amino-4-(N-succinocarboxamide)-imidazole. ATP + 1-(5-Phospho-D-ribosyl)-5-amino-4-imidazolecarboxylate + L-Aspartate <=> ADP + Orthophosphate + 1-(5'-Phosphoribosyl)-5-amino-4-(N-succinocarboxamide)-imidazole (R04591, EC 6.3.2.6). Catalysed by phosphoribosylaminoimidazole-succinocarboxamide synthase: purC (Nisw_00855).
* 1-(5'-Phosphoribosyl)-5-amino-4-(N-succinocarboxamide)-imidazole <=> 1-(5'-Phosphoribosyl)-5-amino-4-imidazolecarboxamide. 1-(5'-Phosphoribosyl)-5-amino-4-(N-succinocarboxamide)-imidazole <=> Fumarate + 1-(5'-Phosphoribosyl)-5-amino-4-imidazolecarboxamide (R04559, EC 4.3.2.2). Catalysed by adenylosuccinate lyase: purB (Nisw_06715).
* 1-(5'-Phosphoribosyl)-5-amino-4-imidazolecarboxamide <=> 1-(5'-Phosphoribosyl)-5-formamido-4-imidazolecarboxamide. Formate + ATP + 1-(5'-Phosphoribosyl)-5-amino-4-imidazolecarboxamide <=> ADP + Orthophosphate + 1-(5'-Phosphoribosyl)-5-formamido-4-imidazolecarboxamide (R06975, EC 6.3.4.23). Catalysed by 5-formaminoimidazole-4-carboxamide-1-(beta)-D-ribofuranosyl 5'-monophosphate synthetase: Nisw_00370, Nisw_00920.
* 2-Octaprenyl-6-methoxy-1,4-benzoquinone <=> 2-Octaprenyl-3-methyl-6-methoxy-1,4-benzoquinone. 2-Octaprenyl-6-methoxy-1,4-benzoquinone + S-Adenosyl-L-methionine <=> 2-Octaprenyl-3-methyl-6-methoxy-1,4-benzoquinone + S-Adenosyl-L-homocysteine (R04990). Catalysed by demethylmenaquinone methyltransferase / 2-methoxy-6-polyprenyl-1,4-benzoquinol methylase: Nisw_07160.
* D-Fructose <=> D-Fructose 6-phosphate. ATP + D-Fructose <=> ADP + D-Fructose 6-phosphate (R00760, EC 2.7.1.4). Catalysed by fructokinase: Nisw_06020.

Other genes on the map:
* Nisw_08800: pyruvate, phosphate dikinase [K01006; EC 2.7.9.1]
* Nisw_07280: [LysW]-aminoadipate/[LysW]-glutamate kinase [K05828; EC 2.7.2.17, 2.7.2.19]
* Nisw_07285: N-acetyl-gamma-glutamyl-phosphate reductase [K05829; EC 1.2.1.103, 1.2.1.106]
* Nisw_07275: acetylornithine/succinylornithine family transaminase [K05830; EC 2.6.1.118, 2.6.1.124]
* Nisw_00430: TIGR00300 family protein [K28013; EC 4.3.1.12]

Modules complete in this genome:
* Valine/isoleucine biosynthesis, pyruvate => valine / 2-oxobutanoate => isoleucine (M00019)
* C10-C20 isoprenoid biosynthesis, bacteria (M00364)
* C10-C20 isoprenoid biosynthesis, archaea (M00365)
* Threonine biosynthesis, aspartate => homoserine => threonine (M00018)
* Leucine biosynthesis, 2-oxoisovalerate => 2-oxoisocaproate (M00432)
* C5 isoprenoid biosynthesis, mevalonate pathway, archaea (M00849)
* dTDP-L-Rha biosynthesis, Glc-1P => dTDP-L-Rha (M00793)

Related pathways:
* Glycolysis / Gluconeogenesis; Citrate cycle (TCA cycle); Pentose phosphate pathway; Ubiquinone and other terpenoid-quinone biosynthesis; Arginine biosynthesis; Purine metabolism; Alanine, aspartate and glutamate metabolism; Glycine, serine and threonine metabolism; Monobactam biosynthesis; Cysteine and methionine metabolism; Valine, leucine and isoleucine degradation; Valine, leucine and isoleucine biosynthesis; Lysine biosynthesis; Histidine metabolism; Phenylalanine, tyrosine and tryptophan biosynthesis; Novobiocin biosynthesis; Cyanoamino acid metabolism; Starch and sucrose metabolism; Streptomycin biosynthesis; Polyketide sugar unit biosynthesis; Acarbose and validamycin biosynthesis; Glycerophospholipid metabolism; Glyoxylate and dicarboxylate metabolism; Butanoate metabolism; Riboflavin metabolism; Pantothenate and CoA biosynthesis; Porphyrin metabolism; Terpenoid backbone biosynthesis; Carotenoid biosynthesis
